# Purine metabolism - Paenibacillus polymyxa SC2
KEGG pathway ppm00230
Organism: Paenibacillus polymyxa SC2 (Prokaryotes > Bacteria > Bacilli > Paenibacillus)
Projected from a reference pathway through KEGG orthologs, so not all of it need apply to this organism.
Class: Metabolism > Nucleotide metabolism

[De novo purine biosynthesis, PRPP + glutamine => IMP (module M00048, complete in this genome)]
Step 1: 5-Phospho-alpha-D-ribose 1-diphosphate + L-Glutamine => 5-Phosphoribosylamine. 5-Phosphoribosylamine + Diphosphate + L-Glutamate <=> L-Glutamine + 5-Phospho-alpha-D-ribose 1-diphosphate + H2O (R01072, EC 2.4.2.14). Catalysed by amidophosphoribosyltransferase: purF (PPSC2_04245).
Step 2: 5-Phosphoribosylamine => 5'-Phosphoribosylglycinamide. ATP + 5-Phosphoribosylamine + Glycine <=> ADP + Orthophosphate + 5'-Phosphoribosylglycinamide (R04144, EC 6.3.4.13). Catalysed by phosphoribosylamine---glycine ligase: purD (PPSC2_04270).
Step 3: 5'-Phosphoribosylglycinamide => 5'-Phosphoribosyl-N-formylglycinamide. 10-Formyltetrahydrofolate + 5'-Phosphoribosylglycinamide <=> Tetrahydrofolate + 5'-Phosphoribosyl-N-formylglycinamide (R04325, EC 2.1.2.2). Catalysed by phosphoribosylglycinamide formyltransferase 1: purN (PPSC2_04260). Alternatively: Formate + ATP + 5'-Phosphoribosylglycinamide <=> ADP + Orthophosphate + 5'-Phosphoribosyl-N-formylglycinamide (R06974, EC 6.3.1.21). Catalysed by phosphoribosylglycinamide formyltransferase 2: purT (PPSC2_14165).
Step 4: 5'-Phosphoribosyl-N-formylglycinamide => 2-(Formamido)-N1-(5'-phosphoribosyl)acetamidine. ATP + 5'-Phosphoribosyl-N-formylglycinamide + L-Glutamine + H2O <=> ADP + Orthophosphate + 2-(Formamido)-N1-(5'-phosphoribosyl)acetamidine + L-Glutamate (R04463, EC 6.3.5.3). Catalysed by phosphoribosylformylglycinamidine synthase subunit PurS: purS (PPSC2_04230); phosphoribosylformylglycinamidine synthase subunit PurQ / glutaminase: purQ (PPSC2_04235); phosphoribosylformylglycinamidine synthase subunit PurL: purL (PPSC2_04240).
Step 5: 2-(Formamido)-N1-(5'-phosphoribosyl)acetamidine => Aminoimidazole ribotide. ATP + 2-(Formamido)-N1-(5'-phosphoribosyl)acetamidine <=> ADP + Orthophosphate + Aminoimidazole ribotide (R04208, EC 6.3.3.1). Catalysed by phosphoribosylformylglycinamidine cyclo-ligase: purM (PPSC2_04255).
Step 6: Aminoimidazole ribotide => 5-Carboxyamino-1-(5-phospho-D-ribosyl)imidazole. ATP + Aminoimidazole ribotide + HCO3- <=> ADP + Orthophosphate + 5-Carboxyamino-1-(5-phospho-D-ribosyl)imidazole (R07404, EC 6.3.4.18). Catalysed by 5-(carboxyamino)imidazole ribonucleotide synthase: purK (PPSC2_04210).
Step 7: 5-Carboxyamino-1-(5-phospho-D-ribosyl)imidazole <=> 1-(5-Phospho-D-ribosyl)-5-amino-4-imidazolecarboxylate (R07405, EC 5.4.99.18). Catalysed by 5-(carboxyamino)imidazole ribonucleotide mutase: purE (PPSC2_04205).
Step 8: 1-(5-Phospho-D-ribosyl)-5-amino-4-imidazolecarboxylate <=> 1-(5'-Phosphoribosyl)-5-amino-4-(N-succinocarboxamide)-imidazole. ATP + 1-(5-Phospho-D-ribosyl)-5-amino-4-imidazolecarboxylate + L-Aspartate <=> ADP + Orthophosphate + 1-(5'-Phosphoribosyl)-5-amino-4-(N-succinocarboxamide)-imidazole (R04591, EC 6.3.2.6). Catalysed by phosphoribosylaminoimidazole-succinocarboxamide synthase: purC (PPSC2_04225).
Step 9: 1-(5'-Phosphoribosyl)-5-amino-4-(N-succinocarboxamide)-imidazole <=> 1-(5'-Phosphoribosyl)-5-amino-4-imidazolecarboxamide. 1-(5'-Phosphoribosyl)-5-amino-4-(N-succinocarboxamide)-imidazole <=> Fumarate + 1-(5'-Phosphoribosyl)-5-amino-4-imidazolecarboxamide (R04559, EC 4.3.2.2). Catalysed by adenylosuccinate lyase: purB (PPSC2_04215).
Step 10: 1-(5'-Phosphoribosyl)-5-amino-4-imidazolecarboxamide => 1-(5'-Phosphoribosyl)-5-formamido-4-imidazolecarboxamide. 10-Formyltetrahydrofolate + 1-(5'-Phosphoribosyl)-5-amino-4-imidazolecarboxamide <=> Tetrahydrofolate + 1-(5'-Phosphoribosyl)-5-formamido-4-imidazolecarboxamide (R04560, EC 2.1.2.3). Catalysed by phosphoribosylaminoimidazolecarboxamide formyltransferase / IMP cyclohydrolase: purH (PPSC2_04265).
Step 11: 1-(5'-Phosphoribosyl)-5-formamido-4-imidazolecarboxamide <=> IMP. IMP + H2O <=> 1-(5'-Phosphoribosyl)-5-formamido-4-imidazolecarboxamide (R01127, EC 3.5.4.10). Catalysed by phosphoribosylaminoimidazolecarboxamide formyltransferase / IMP cyclohydrolase: purH.

[Guanine ribonucleotide biosynthesis, IMP => GDP,GTP (module M00050, complete in this genome)]
Step 1: IMP => Xanthosine 5'-phosphate. IMP + NAD+ + H2O <=> Xanthosine 5'-phosphate + NADH + H+ (R01130, EC 1.1.1.205). Catalysed by IMP dehydrogenase: guaB (PPSC2_00440).
Step 2: Xanthosine 5'-phosphate => GMP. ATP + Xanthosine 5'-phosphate + Ammonia <=> AMP + Diphosphate + GMP (R01230, EC 6.3.5.2). Catalysed by GMP synthase (glutamine-hydrolysing): guaA3 (PPSC2_04135). Alternatively: ATP + Xanthosine 5'-phosphate + L-Glutamine + H2O <=> AMP + Diphosphate + GMP + L-Glutamate (R01231, EC 6.3.5.2). Catalysed by GMP synthase (glutamine-hydrolysing): guaA3.
Step 3: GMP <=> GDP. ATP + GMP <=> ADP + GDP (R00332, EC 2.7.4.8). Catalysed by guanylate kinase: gmk (PPSC2_15460).
Step 4: GDP <=> GTP. ATP + GDP <=> ADP + GTP (R00330, EC 2.7.4.6). Catalysed by nucleoside-diphosphate kinase: ndk (PPSC2_14600).

[Adenine ribonucleotide biosynthesis, IMP => ADP,ATP (module M00049, complete in this genome)]
Step 1: IMP => N6-(1,2-Dicarboxyethyl)-AMP. GTP + IMP + L-Aspartate <=> GDP + Orthophosphate + N6-(1,2-Dicarboxyethyl)-AMP (R01135, EC 6.3.4.4). Catalysed by adenylosuccinate synthase: purA (PPSC2_25355).
Step 2: N6-(1,2-Dicarboxyethyl)-AMP => AMP. N6-(1,2-Dicarboxyethyl)-AMP <=> Fumarate + AMP (R01083, EC 4.3.2.2). Catalysed by adenylosuccinate lyase: purB.
Step 3: AMP <=> ADP. ATP + AMP <=> 2 ADP (R00127, EC 2.7.4.3). Catalysed by adenylate kinase: adk (PPSC2_22330).
Step 4: ADP <=> ATP. ATP + NDP <=> ADP + Nucleoside triphosphate (R00331, EC 2.7.4.6). Catalysed by nucleoside-diphosphate kinase: ndk.

[Deoxyribonucleotide biosynthesis, ADP/GDP/CDP/UDP => dATP/dGTP/dCTP/dUTP (module M00053, complete in this genome)]
Step 1: ADP => dADP. dADP + Thioredoxin disulfide + H2O <=> Thioredoxin + ADP (R02017, EC 1.17.4.1). Catalysed by ribonucleoside-diphosphate reductase alpha chain: nrdA (PPSC2_02705), nrdE (PPSC2_09305), PPSC2_27650; ribonucleoside-diphosphate reductase beta chain: nrdB (PPSC2_02700), nrdF (PPSC2_09300), PPSC2_27655.
Step 2: dADP <=> dATP. ATP + dADP <=> ADP + dATP (R01137, EC 2.7.4.6). Catalysed by nucleoside-diphosphate kinase: ndk.
Step 3: New starting compound: GDP => dGDP. dGDP + Thioredoxin disulfide + H2O <=> GDP + Thioredoxin (R02019, EC 1.17.4.1). Catalysed by ribonucleoside-diphosphate reductase alpha chain: nrdA, nrdE, PPSC2_27650; ribonucleoside-diphosphate reductase beta chain: nrdB, nrdF, PPSC2_27655.
Step 4: dGDP <=> dGTP. ATP + dGDP <=> ADP + dGTP (R01857, EC 2.7.4.6). Catalysed by nucleoside-diphosphate kinase: ndk.
Step 5: New starting compound: CDP => dCDP. dCDP + Thioredoxin disulfide + H2O <=> Thioredoxin + CDP (R02024, EC 1.17.4.1). Catalysed by ribonucleoside-diphosphate reductase alpha chain: nrdA, nrdE, PPSC2_27650; ribonucleoside-diphosphate reductase beta chain: nrdB, nrdF, PPSC2_27655.
Step 6: dCDP => dCTP. ATP + dCDP <=> ADP + dCTP (R02326, EC 2.7.4.6). Catalysed by nucleoside-diphosphate kinase: ndk.
Step 7: New starting compound: UDP => dUDP. dUDP + Thioredoxin disulfide + H2O <=> Thioredoxin + UDP (R02018, EC 1.17.4.1). Catalysed by ribonucleoside-diphosphate reductase alpha chain: nrdA, nrdE, PPSC2_27650; ribonucleoside-diphosphate reductase beta chain: nrdB, nrdF, PPSC2_27655.
Step 8: dUDP => dUTP. ATP + dUDP <=> ADP + dUTP (R02331, EC 2.7.4.6). Catalysed by nucleoside-diphosphate kinase: ndk.

[Adenine ribonucleotide degradation, AMP => Urate (module M00958, partly present)]
Step 1: AMP => IMP. Reaction R00181. No gene is listed for this step.
Step 2: IMP => Inosine. IMP + H2O <=> Inosine + Orthophosphate (R01126, EC 3.1.3.5). Catalysed by 5'-nucleotidase / UDP-sugar diphosphatase: sasH (PPSC2_05605).
Step 3: From the substrate of step 1: AMP => Adenosine. AMP + H2O <=> Adenosine + Orthophosphate (R00183, EC 3.1.3.5). Catalysed by 5'-nucleotidase / UDP-sugar diphosphatase: sasH.
Step 4: Adenosine => Inosine. Adenosine + H2O <=> Inosine + Ammonia (R01560, EC 3.5.4.4). Catalysed by purine-nucleoside/S-methyl-5'-thioadenosine phosphorylase / adenosine deaminase: ylmD (PPSC2_16555).
Step 5: Inosine <=> Hypoxanthine. Inosine + Orthophosphate <=> Hypoxanthine + alpha-D-Ribose 1-phosphate (R01863, EC 2.4.2.1). Catalysed by purine-nucleoside phosphorylase: deoD1 (PPSC2_14915); purine-nucleoside phosphorylase: deoD3 (PPSC2_21840); purine-nucleoside/S-methyl-5'-thioadenosine phosphorylase / adenosine deaminase: ylmD; purine/pyrimidine-nucleoside phosphorylase: PPSC2_06560.
Step 6: Hypoxanthine => Xanthine. Reaction R01768 or R01769. No gene is listed for this step.
Step 7: Xanthine => Urate. Reaction R02103 or R02107. No gene is listed for this step.

[Guanine ribonucleotide degradation, GMP => Urate (module M00959, partly present)]
Step 1: GMP => Guanosine. GMP + H2O <=> Guanosine + Orthophosphate (R01227, EC 3.1.3.5). Catalysed by 5'-nucleotidase / UDP-sugar diphosphatase: sasH.
Step 2: Guanosine <=> Guanine. Guanosine + Orthophosphate <=> Guanine + alpha-D-Ribose 1-phosphate (R02147, EC 2.4.2.1). Catalysed by purine-nucleoside phosphorylase: deoD1; purine-nucleoside phosphorylase: deoD3; purine-nucleoside/S-methyl-5'-thioadenosine phosphorylase / adenosine deaminase: ylmD; purine/pyrimidine-nucleoside phosphorylase: PPSC2_06560.
Step 3: Guanine => Xanthine. Reaction R01676. No gene is listed for this step.
Step 4: Xanthine => Urate. Reaction R02103 or R02107. No gene is listed for this step.

[Further reactions]
* D-Ribose 5-phosphate => 5-Phospho-alpha-D-ribose 1-diphosphate. ATP + D-Ribose 5-phosphate <=> AMP + 5-Phospho-alpha-D-ribose 1-diphosphate (R01049, EC 2.7.6.1). Catalysed by ribose-phosphate pyrophosphokinase: prs (PPSC2_00190), PPSC2_27160.
* 1-(5'-Phosphoribosyl)-5-amino-4-imidazolecarboxamide <=> 5-Amino-4-imidazolecarboxyamide. 1-(5'-Phosphoribosyl)-5-amino-4-imidazolecarboxamide + Diphosphate <=> 5-Amino-4-imidazolecarboxyamide + 5-Phospho-alpha-D-ribose 1-diphosphate (R04378, EC 2.4.2.7). Catalysed by adenine phosphoribosyltransferase: apt (PPSC2_19155).
* Adenine => Hypoxanthine. Adenine + H2O <=> Hypoxanthine + Ammonia (R01244, EC 3.5.4.2). Catalysed by adenine deaminase: adeC1 (PPSC2_09375), adeC3 (PPSC2_23885).
* Hypoxanthine => IMP. IMP + Diphosphate <=> Hypoxanthine + 5-Phospho-alpha-D-ribose 1-diphosphate (R01132, EC 2.4.2.8). Catalysed by hypoxanthine phosphoribosyltransferase: hprT (PPSC2_00285).
* Adenine <=> Deoxyadenosine. Deoxyadenosine + Orthophosphate <=> Adenine + 2-Deoxy-D-ribose 1-phosphate (R02557, EC 2.4.2.1). Catalysed by purine-nucleoside phosphorylase: deoD1; purine-nucleoside phosphorylase: deoD3.
* Deoxyadenosine => dAMP. ATP + Deoxyadenosine <=> ADP + dAMP (R02089, EC 2.7.1.76). Catalysed by deoxyadenosine/deoxycytidine kinase: dck (PPSC2_04615).
* dAMP <=> dADP. ATP + dAMP <=> ADP + dADP (R01547, EC 2.7.4.3). Catalysed by adenylate kinase: adk.
* dAMP <=> Deoxyadenosine. dAMP + H2O <=> Deoxyadenosine + Orthophosphate (R02088, EC 3.1.3.5). Catalysed by 5'-nucleotidase / UDP-sugar diphosphatase: sasH.
* Deoxyinosine <=> Hypoxanthine. Deoxyinosine + Orthophosphate <=> Hypoxanthine + 2-Deoxy-D-ribose 1-phosphate (R02748, EC 2.4.2.1). Catalysed by purine-nucleoside phosphorylase: deoD1; purine-nucleoside phosphorylase: deoD3.
* AMP <=> Adenine. AMP + Diphosphate <=> Adenine + 5-Phospho-alpha-D-ribose 1-diphosphate (R00190, EC 2.4.2.7). Catalysed by adenine phosphoribosyltransferase: apt.
* Adenosine <=> Adenine. Adenosine + Orthophosphate <=> Adenine + alpha-D-Ribose 1-phosphate (R01561, EC 2.4.2.1). Catalysed by purine-nucleoside phosphorylase: deoD1; purine-nucleoside phosphorylase: deoD3; purine-nucleoside/S-methyl-5'-thioadenosine phosphorylase / adenosine deaminase: ylmD; purine/pyrimidine-nucleoside phosphorylase: PPSC2_06560.
* Xanthine => Xanthosine 5'-phosphate. Xanthosine 5'-phosphate + Diphosphate <=> Xanthine + 5-Phospho-alpha-D-ribose 1-diphosphate (R02142, EC 2.4.2.22, 2.4.2.8). Catalysed by hypoxanthine phosphoribosyltransferase: hprT; xanthine phosphoribosyltransferase: xpt1 (PPSC2_09110), xpt3 (PPSC2_24725).
* Xanthosine 5'-phosphate => Xanthosine. Xanthosine 5'-phosphate + H2O <=> Xanthosine + Orthophosphate (R02719, EC 3.1.3.5). Catalysed by 5'-nucleotidase / UDP-sugar diphosphatase: sasH.
* Xanthosine <=> Xanthine. Xanthosine + Orthophosphate <=> Xanthine + alpha-D-Ribose 1-phosphate (R02297, EC 2.4.2.1). Catalysed by purine-nucleoside phosphorylase: deoD1; purine-nucleoside phosphorylase: deoD3; purine/pyrimidine-nucleoside phosphorylase: PPSC2_06560.
* ATP => dATP. ATP + Formate <=> dATP + CO2 + H2O (R11634, EC 1.1.98.6). Catalysed by ribonucleoside-triphosphate reductase (formate): nrdD (PPSC2_23825), PPSC2_28075.
* Guanine => GMP. GMP + Diphosphate <=> Guanine + 5-Phospho-alpha-D-ribose 1-diphosphate (R01229, EC 2.4.2.22, 2.4.2.8). Catalysed by hypoxanthine phosphoribosyltransferase: hprT; xanthine phosphoribosyltransferase: xpt1, xpt3.
* dGTP => dGMP. dGTP + H2O <=> dGMP + Diphosphate (R01855, EC 3.6.1.-). Catalysed by XTP/dITP diphosphohydrolase: asnO (PPSC2_19760).
* dGMP <=> Deoxyguanosine. dGMP + H2O <=> Deoxyguanosine + Orthophosphate (R01968, EC 3.1.3.5). Catalysed by 5'-nucleotidase / UDP-sugar diphosphatase: sasH.
* Deoxyguanosine <=> dGMP. ATP + Deoxyguanosine <=> ADP + dGMP (R01967, EC 2.7.1.113). Catalysed by deoxyguanosine kinase: dgk (PPSC2_04610).
* dGMP <=> dGDP. ATP + dGMP <=> ADP + dGDP (R02090, EC 2.7.4.8). Catalysed by guanylate kinase: gmk.
* N6-Succino-2-amino-2'-deoxyadenylate => dZMP. N6-Succino-2-amino-2'-deoxyadenylate <=> dZMP + Fumarate (R12851, EC 4.3.2.2). Catalysed by adenylosuccinate lyase: purB.
* dZMP => dZDP. dZMP + ATP <=> dZDP + ADP (R12852, EC 2.7.4.8). Catalysed by guanylate kinase: gmk.
* dZDP => dZTP. dZDP + ATP <=> dZTP + ADP (R12853, EC 2.7.4.6). Catalysed by nucleoside-diphosphate kinase: ndk.
* Deoxyguanosine <=> Guanine. Deoxyguanosine + Orthophosphate <=> Guanine + 2-Deoxy-D-ribose 1-phosphate (R01969, EC 2.4.2.1). Catalysed by purine-nucleoside phosphorylase: deoD1; purine-nucleoside phosphorylase: deoD3.
* dGTP => Deoxyguanosine. dGTP + H2O <=> Deoxyguanosine + Triphosphate (R01856, EC 3.1.5.1). Catalysed by dGTPase: dgtH (PPSC2_05745).
* GTP => Guanosine 3'-diphosphate 5'-triphosphate. ATP + GTP <=> AMP + Guanosine 3'-diphosphate 5'-triphosphate (R00429, EC 2.7.6.5). Catalysed by GTP diphosphokinase / guanosine-3',5'-bis(diphosphate) 3'-diphosphatase: relA5 (PPSC2_19140); GTP pyrophosphokinase: relA1 (PPSC2_03020), relA3 (PPSC2_09065), ywaC (PPSC2_20280).
* Guanosine 3'-diphosphate 5'-triphosphate <=> Guanosine 3',5'-bis(diphosphate). Guanosine 3'-diphosphate 5'-triphosphate + H2O <=> Guanosine 3',5'-bis(diphosphate) + Orthophosphate (R03409, EC 3.6.1.11, 3.6.1.40). Catalysed by exopolyphosphatase / guanosine-5'-triphosphate,3'-diphosphate pyrophosphatase: ppx (PPSC2_20410).
* Guanosine 3',5'-bis(diphosphate) <=> GDP. Guanosine 3',5'-bis(diphosphate) + H2O <=> GDP + Diphosphate (R00336, EC 3.1.7.2). Catalysed by GTP diphosphokinase / guanosine-3',5'-bis(diphosphate) 3'-diphosphatase: relA5.
* GTP => dGTP. GTP + Formate <=> dGTP + CO2 + H2O (R11633, EC 1.1.98.6). Catalysed by ribonucleoside-triphosphate reductase (formate): nrdD, PPSC2_28075.
* IDP <=> ITP. ATP + IDP <=> ADP + ITP (R00722, EC 2.7.4.6). Catalysed by nucleoside-diphosphate kinase: ndk.
* ITP => IMP. ITP + H2O <=> IMP + Diphosphate (R00720, EC 3.6.1.66). Catalysed by XTP/dITP diphosphohydrolase: asnO.
* ADP-ribose => D-Ribose 5-phosphate. ADP-ribose + H2O <=> AMP + D-Ribose 5-phosphate (R01054, EC 3.6.1.13, 3.6.1.-). Catalysed by ADP-ribose diphosphatase: nudF (PPSC2_14945).
* alpha-D-Ribose 1-phosphate <=> D-Ribose 5-phosphate (R01057, EC 5.4.2.2, 5.4.2.7). Catalysed by phosphoglucomutase: manB1 (PPSC2_23185); phosphopentomutase: deoB (PPSC2_21845).
* XTP => Xanthosine 5'-phosphate. XTP + H2O <=> Xanthosine 5'-phosphate + Diphosphate (R02720, EC 3.6.1.66). Catalysed by XTP/dITP diphosphohydrolase: asnO.
* dIDP <=> dITP. ATP + dIDP <=> ADP + dITP (R03530, EC 2.7.4.6). Catalysed by nucleoside-diphosphate kinase: ndk.
* dITP => 2'-Deoxyinosine 5'-phosphate. dITP + H2O <=> 2'-Deoxyinosine 5'-phosphate + Diphosphate (R03531, EC 3.6.1.66). Catalysed by XTP/dITP diphosphohydrolase: asnO.
* 2',3'-Cyclic AMP => 3'-AMP. 2',3'-Cyclic AMP + H2O <=> 3'-AMP (R03537, EC 3.1.4.16). Catalysed by 2',3'-cyclic-nucleotide 2'-phosphodiesterase / 3'-nucleotidase: cpdB1 (PPSC2_02370), cpdB3 (PPSC2_21775); 2',3'-cyclic-nucleotide 2'-phosphodiesterase: ymdB (PPSC2_10260).
* 3'-AMP => Adenosine. 3'-AMP + H2O <=> Adenosine + Orthophosphate (R01562, EC 3.1.3.6). Catalysed by 2',3'-cyclic-nucleotide 2'-phosphodiesterase / 3'-nucleotidase: cpdB1, cpdB3.
* 2',3'-Cyclic GMP => Guanosine 3'-phosphate. 2',3'-Cyclic GMP + H2O <=> Guanosine 3'-phosphate (R05135, EC 3.1.4.16). Catalysed by 2',3'-cyclic-nucleotide 2'-phosphodiesterase / 3'-nucleotidase: cpdB1, cpdB3; 2',3'-cyclic-nucleotide 2'-phosphodiesterase: ymdB.
* Guanosine 3'-phosphate => Guanosine. Guanosine 3'-phosphate + H2O <=> Guanosine + Orthophosphate (R02148, EC 3.1.3.6). Catalysed by 2',3'-cyclic-nucleotide 2'-phosphodiesterase / 3'-nucleotidase: cpdB1, cpdB3.
* Sulfate => Adenylyl sulfate. ATP + Sulfate <=> Diphosphate + Adenylyl sulfate (R00529, EC 2.7.7.4). Catalysed by sulfate adenylyltransferase: sat (PPSC2_22265).
* Adenylyl sulfate => 3'-Phosphoadenylyl sulfate. ATP + Adenylyl sulfate <=> ADP + 3'-Phosphoadenylyl sulfate (R00509, EC 2.7.1.25). Catalysed by adenylylsulfate kinase: cysC (PPSC2_13050).

[Other genes on the map]
* yunD (PPSC2_08090): 5'-nucleotidase

[Modules complete in this genome]
* De novo purine biosynthesis, PRPP + glutamine => IMP (M00048)
* Adenine ribonucleotide biosynthesis, IMP => ADP,ATP (M00049)
* Guanine ribonucleotide biosynthesis, IMP => GDP,GTP (M00050)
* Deoxyribonucleotide biosynthesis, ADP/GDP/CDP/UDP => dATP/dGTP/dCTP/dUTP (M00053)
* PRPP biosynthesis, ribose-5P => PRPP (M00005)
